Citric Acid Cycle in an organism or community that the file does not name
Subsystem of auto (LikeScience/finding-community-objective-functions), a genome-scale metabolic model of an organism or community that the file does not name. It holds 7 reactions and 18 genes.
The model file names no subsystems; reactions are grouped by the subsystem or pathway that their identifiers have in BiGG, VMH, KEGG or MetaCyc, so a group may be only a fragment of its pathway.

1. isocitrate hydro-lyase (ACONTb), EC 4.2.1.3
   Isocitrate <-> H2O + cis-Aconitate  (cytosol)
   Note: GENE_LIST: () and ((CAETHG_RS05015) or (CAETHG_RS13540));Gene Name: () and ((CAETHG_RS05015) or (CAETHG_RS13540));Enzyme Name: isocitrate hydro-lyase_c0;EC: Unknown

2. citrate hydro-lyase (ACONTa), EC 4.2.1.3
   Citrate <-> H2O + cis-Aconitate  (cytosol)
   Note: GENE_LIST: () and ((CAETHG_RS05015) or (CAETHG_RS13540));Gene Name: () and ((CAETHG_RS05015) or (CAETHG_RS13540));Enzyme Name: citrate hydro-lyase_c0;EC: Unknown

3. Isocitrate:NAD+ oxidoreductase (decarboxylating) (ICDHyr), EC 1.1.1.42
   NAD + Isocitrate -> CO2 + NADH + 2-Oxoglutarate  (cytosol)
   Genes: CAETHG_RS13545
   Note: GENE_LIST: CAETHG_RS13545;Gene Name: CAETHG_RS13545;Enzyme Name: Isocitrate:NAD+ oxidoreductase (decarboxylating)_c0;EC: Unknown

4. (S)-Malate hydro-lyase (FUM), EC 4.2.1.2
   L-Malate <-> Fumarate + H2O  (cytosol)
   Genes: CAETHG_RS09220 or CAETHG_RS09215
   Note: GENE_LIST: (CAETHG_RS09220) or (CAETHG_RS09215);Gene Name: (CAETHG_RS09220) or (CAETHG_RS09215);Enzyme Name: (S)-Malate hydro-lyase_c0;EC: Unknown

5. fumarate reductase (FRD2)
   Fumarate + Menaquinol 8 <-> Succinate + Menaquinone 8  (cytosol)
   Note: GENE_LIST: ((CAETHG_RS01630) and (CAETHG_RS01620)) or (() and () and () and () and () and ((CAETHG_RS14560) or (CAETHG_RS04915))) or (CAETHG_RS01620);Gene Name: ((CAETHG_RS01630) and (CAETHG_RS01620)) or (() and () and () and () and () and ((CAETHG_RS14560) or (CAETHG_RS04915))) or (CAETHG_RS01620);Enzyme Name: fumarate reductase_c0;EC: Unknown

6. (S)-malate:NAD+ oxidoreductase (MDH), EC 1.1.1.299, 1.1.1.37
   NAD + L-Malate <-> H+ + NADH + Oxaloacetate  (cytosol)
   Genes: CAETHG_RS08235 or CAETHG_RS12200 or CAETHG_RS13195
   Note: GENE_LIST: (CAETHG_RS08235) or (CAETHG_RS12200) or (CAETHG_RS13195);Gene Name: (CAETHG_RS08235) or (CAETHG_RS12200) or (CAETHG_RS13195);Enzyme Name: (S)-malate:NAD+ oxidoreductase;EC: Unknown

7. citrate syntase (CS), EC 2.3.3.1, 2.3.3.16, 2.3.3.3
   CoA + Citrate <-> Acetyl-CoA + H2O + Oxaloacetate  (cytosol)
   Genes: CAETHG_RS13535 or CAETHG_RS05020 or CAETHG_RS05025 or CAETHG_RS05030 or CAETHG_RS09195 or CAETHG_RS09200 or CAETHG_RS09205 or CAETHG_RS09210 or CAETHG_RS12210 or CAETHG_RS12215 or CAETHG_RS12220 or CAETHG_RS12225
   Note: GENE_LIST: (CAETHG_RS13535) or (CAETHG_RS05020) or (CAETHG_RS05025) or (CAETHG_RS05030) or (CAETHG_RS09195) or (CAETHG_RS09200) or (CAETHG_RS09205) or (CAETHG_RS09210) or (CAETHG_RS12210) or (CAETHG_RS12215) or (CAETHG_RS12220) or (CAETHG_RS12225);Gene Name: (CAETHG_RS13535) or (CAETHG_RS05020) or (CAETHG_RS05025) or (CAETHG_RS05030) or (CAETHG_RS09195) or (CAETHG_RS09200) or (CAETHG_RS09205) or (CAETHG_RS09210) or (CAETHG_RS12210) or (CAETHG_RS12215) or (CAETHG_RS12220) or (CAETHG_RS12225);Enzyme Name: citrate syntase;EC: Unknown